Legionella pneumophila subsp. pneumophila str. Philadelphia 1 (ModelSEED/ProjectNotebooks): Pyrimidine metabolism
Organism: Legionella pneumophila subsp. pneumophila str. Philadelphia 1
45 reactions and 34 genes.
The model file names no subsystems; reactions are grouped by the subsystem or pathway that their identifiers have in BiGG, VMH, KEGG or MetaCyc, so a group may be only a fragment of its pathway.

1. ATP:nucleoside-diphosphate phosphatransferase, EC 2.7.4.6
   ATP + UDP ⇌ ADP + UTP  (cytosol)
   Genes: peg_369

2. UTP:cytidine 5'-phosphotransferase, EC 2.7.1.48
   UTP + Cytidine ⇌ UDP + CMP  (cytosol)
   Genes: peg_1693 or peg_688

3. UTP:ammonia ligase(ADP-forming), EC 6.3.4.2
   UTP + NH3 + ATP ⇌ ADP + CTP + Phosphate + 2 H+  (cytosol)
   Genes: peg_2099

4. CTP aminohydrolase, EC 3.5.4.13
   CTP + H2O + H+ → UTP + NH3  (cytosol)
   Genes: peg_2894

5. UTP:ammonia ligase(ADP-forming), EC 6.3.4.2
   H2O + UTP + L-Glutamine + ATP → ADP + L-Glutamate + CTP + Phosphate + 2 H+  (cytosol)
   Genes: peg_2099

6. ATP:nucleoside-diphosphate phosphatransferase, EC 2.7.4.6
   CDP + ATP ⇌ ADP + CTP  (cytosol)
   Genes: peg_369

7. (S)-Dihydroorotate amidohydrolase, EC 3.5.2.3
   H2O + S-Dihydroorotate ⇌ N-Carbamoyl-L-aspartate + H+  (cytosol)
   Genes: peg_2901

8. ATP:CMP phosphotransferase, EC 2.7.4.14, 2.7.4.25
   ATP + CMP ⇌ ADP + CDP  (cytosol)
   Genes: peg_224

9. 2'-Deoxycytidine diphosphate:oxidized-thioredoxin 2'-oxidoreductase, EC 1.17.4.1
   CDP + trdrd → dCDP + H2O + trdox  (cytosol)
   Genes: peg_603 and peg_604

10. ATP:nucleoside-diphosphate phosphatransferase, EC 2.7.4.6
   dCDP + ATP ⇌ ADP + dCTP  (cytosol)
   Genes: peg_369

11. dCTP aminohydrolase, EC 3.5.4.13
   dCTP + H2O + H+ → dUTP + NH3  (cytosol)
   Genes: peg_2894

12. ATP:nucleoside-diphosphate phosphatransferase, EC 2.7.4.6
   dUDP + ATP ⇌ ADP + dUTP  (cytosol)
   Genes: peg_369

13. dUTP nucleotidohydrolase, EC 3.6.1.19, 3.6.1.23
   dUTP + H2O → PPi + dUMP  (cytosol)
   Genes: peg_2439

14. 5,10-Methylenetetrahydrofolate:dUMP C-methyltransferase, EC 2.1.1.45
   dUMP + 5-10-Methylenetetrahydrofolate → dTMP + Dihydrofolate  (cytosol)
   Genes: peg_2807

15. ATP:dTMP phosphotransferase, EC 2.7.4.12, 2.7.4.13, 2.7.4.9
   dTMP + ATP ⇌ ADP + dTDP  (cytosol)
   Genes: peg_203

16. ATP:nucleoside-diphosphate phosphatransferase, EC 2.7.4.6
   dTDP + ATP ⇌ ADP + TTP  (cytosol)
   Genes: peg_369

17. ATP:thymidine 5'-phosphotransferase, EC 2.7.1.21
   Thymidine + ATP ⇌ ADP + dTMP  (cytosol)
   Genes: peg_2302

18. Thymidylate 5'-phosphohydrolase, EC 3.1.3.35, 3.1.3.5
   dTMP + H2O → Thymidine + Phosphate + H+  (cytosol)
   Genes: peg_2627

19. Thymidine:orthophosphate deoxyribosyltransferase, EC 2.4.2.2, 2.4.2.4
   Thymidine + Phosphate + H+ ⇌ Thymine + deoxyribose-1-phosphate  (cytosol)
   Genes: peg_1383

20. deoxyuridine:orthophosphate 2-deoxy-D-ribosyltransferase, EC 2.4.2.1, 2.4.2.23, 2.4.2.3
   Deoxyuridine + Phosphate + H+ ⇌ Uracil + deoxyribose-1-phosphate  (cytosol)
   Genes: peg_220 or peg_238

21. UMP:pyrophosphate phosphoribosyltransferase, EC 2.4.2.9
   Uracil + PRPP → PPi + UMP  (cytosol)
   Genes: peg_1097

22. GTP:uridine 5'-phosphotransferase, EC 2.7.1.48
   GTP + Uridine ⇌ UMP + GDP  (cytosol)
   Genes: peg_1693 or peg_688

23. ITP:uridine 5'-phosphotransferase, EC 2.7.1.48
   ITP + Uridine ⇌ UMP + IDP  (cytosol)
   Genes: peg_1693 or peg_688

24. ITP:cytidine 5'-phosphotransferase, EC 2.7.1.48
   ITP + Cytidine ⇌ IDP + CMP  (cytosol)
   Genes: peg_224

25. Uridine 5'-monophosphate phosphohydrolase, EC 3.1.3.5
   UMP + H2O → Uridine + Phosphate + H+  (cytosol)
   Genes: peg_2627

26. ATP:uridine 5'-phosphotransferase, EC 2.7.1.48
   Uridine + ATP ⇌ ADP + UMP  (cytosol)
   Genes: peg_1693 or peg_688

27. ATP:nucleoside-phosphate phosphotransferase, EC 2.7.4.14, 2.7.4.22, 2.7.4.4
   UMP + ATP ⇌ ADP + UDP  (cytosol)
   Genes: peg_542

28. Uracil hydro-lyase (adding D-ribose 5-phosphate), EC 3.2.-.-, 4.2.1.70
   ribose-5-phosphate + Uracil ⇌ H2O + Pseudouridine 5'-phosphate  (cytosol)
   Genes: peg_1554 or peg_84 or peg_1156 or peg_251 or peg_2713 or peg_114

29. 5'-nucleotidase (dUMP), EC 3.1.3.5
   dUMP + H2O → Deoxyuridine + Phosphate + H+  (cytosol)
   Genes: peg_2337 or peg_2627

30. ATP:deoxyuridine 5'-phosphotransferase, EC 2.7.1.21
   Deoxyuridine + ATP ⇌ ADP + dUMP  (cytosol)
   Genes: peg_2302

31. ATP:dTMP phosphotransferase, EC 2.7.4.4, 2.7.4.9
   dUMP + ATP ⇌ ADP + dUDP  (cytosol)
   Genes: peg_542

32. ATP:CMP phosphotransferase, EC 2.7.4.14, 2.7.4.25
   dCMP + ATP ⇌ ADP + dCDP  (cytosol)
   Genes: peg_224

33. TRDR, EC 1.6.4.5, 1.8.1.9
   trdox + NADPH + H+ ⇌ trdrd + NADP  (cytosol)
   Genes: peg_596

34. 2'-Deoxyuridine 5'-diphosphate:oxidized-thioredoxin, EC 1.17.4.1
   trdrd + UDP → dUDP + H2O + trdox  (cytosol)
   Genes: peg_603 and peg_604

35. Cytidine-5'-monophosphate phosphohydrolase, EC 3.1.3.5, 3.1.3.91
   H2O + CMP → Phosphate + Cytidine + H+  (cytosol)
   Genes: peg_2627

36. ATP:cytidine 5'-phosphotransferase, EC 2.7.1.-, 2.7.1.213, 2.7.1.48
   Cytidine + ATP ⇌ ADP + CMP  (cytosol)
   Genes: peg_1693 or peg_688

37. GTP:cytidine 5'-phosphotransferase, EC 2.7.1.-, 2.7.1.48
   GTP + Cytidine ⇌ GDP + CMP  (cytosol)
   Genes: peg_1693 or peg_688

38. Cytidine aminohydrolase, EC 3.5.4.5
   H2O + Cytidine + H+ → Uridine + NH3  (cytosol)
   Genes: peg_239

39. 2'-Deoxycytidine 5'-monophosphate phosphohydrolase, EC 3.1.3.-, 3.1.3.5
   H2O + dCMP → Deoxycytidine + Phosphate + H+  (cytosol)
   Genes: peg_2627

40. Deoxycytidine aminohydrolase, EC 3.5.4.14, 3.5.4.5
   Deoxycytidine + H2O + H+ → Deoxyuridine + NH3  (cytosol)
   Genes: peg_239

41. Carbon-dioxide:L-glutamine amido-ligase (ADP-forming,, EC 6.3.5.5
   H2O + L-Glutamine + 2 ATP + H2CO3 → 2 ADP + L-Glutamate + Phosphate + Carbamoylphosphate + H+  (cytosol)
   Genes: peg_859 and peg_2575

42. Carbamoyl-phosphate:L-aspartate carbamoyltransferase, EC 2.1.3.2
   L-Aspartate + Carbamoylphosphate → N-Carbamoyl-L-aspartate + Phosphate + 2 H+  (cytosol)
   Genes: peg_2238

43. (S)-Dihydroorotate:oxygen oxidoreductase, EC 1.3.3.1, 1.3.98.1
   O2 + S-Dihydroorotate → Orotate + H2O2  (cytosol)
   Genes: peg_656

44. Orotidine-5'-phosphate:pyrophosphate phosphoribosyltransferase, EC 2.4.2.10
   Orotate + PRPP → PPi + Orotidylic acid  (cytosol)
   Genes: peg_2278

45. Orotidine-5'-phosphate carboxy-lyase, EC 4.1.1.23
   Orotidylic acid + H+ → UMP + CO2  (cytosol)
   Genes: peg_229

Genes: peg_239, peg_1097, peg_229, peg_1693, peg_688, peg_2627, peg_224, peg_603, peg_604, peg_1554, peg_84, peg_1156, peg_251, peg_2713, peg_114, peg_2238, peg_369, peg_542, peg_2894, peg_2901, peg_596, peg_2807, peg_2337, peg_203, peg_2302, peg_2439, peg_2099, peg_859, peg_2575, peg_2278, peg_656, peg_1383, peg_220, peg_238